One subsystem of 2702.446 (emmamglass/bacterialvaginosis_interactions), a genome-scale metabolic model of Gardnerella vaginalis: 3 reactions and 5 genes.
The model file names no subsystems; reactions are grouped by the subsystem or pathway that their identifiers have in BiGG, VMH, KEGG or MetaCyc, so a group may be only a fragment of its pathway.
Identifiers like gva:HMPREF0424_0918 are KEGG genes, often of other species, which seem to stand in for this genome's matching genes.

reaction | equation | compartment | EC | gene rule | PMID
ATP:carbamate phosphotransferase | Carbamate + ATP ⇌ ADP + Carbamoylphosphate | cytosol | 2.7.2.2 | gva:HMPREF0424_0918 or gva:HMPREF0424_0917 or haxi:HAALTHF_04080n | -
reduced ferredoxin:dinitrogen oxidoreductase (ATP-hydrolysing) | N2 + 16 H2O + 16 ATP + 8 Reducedferredoxin ⇌ H2 + 16 ADP + 16 Phosphate + 2 NH3 + 6 H+ + 8 Oxidizedferredoxin | cytosol | 1.18.6.1 | mdv:C5Q96_04625 | -
ammonium-hydroxide:NADP+ oxidoreductase | Nitrite + 3 NADH + 4 H+ → NH4OH + H2O + 3 NAD | cytosol | 1.7.1.4 | mah:MEALZ_2286 | -

Subsystem: Nitrogen metabolism